One subsystem of Methanothermobacter_A_sp_ (MetabioinfomicsLab/Sanguineti_2025_code), a genome-scale metabolic model of an organism or community that the file does not name: 4 reactions and 3 genes.

1. pyruvate:thiamin diphosphate acetaldehydetransferase (decarboxylating), EC 2.2.1.6, 4.1.3.18
   Pyruvate + H+ + TPP -> CO2 + 2-Hydroxyethyl-ThPP  (cytosol)
   Genes: mca_mca_bin_63425_contig_133388_1991_420 or mca_mca_bin_63425_contig_167499_1634_54
   KEGG R00014; MetaNetX MNXR102428

2. (2R,3S)-3-methylmalate:NAD+ oxidoreductase, EC 1.1.1.85
   NAD + D-erythro-3-Methylmalate -> CO2 + NADH + 2-Oxobutyrate  (cytosol)
   Genes: mca_mca_bin_63425_contig_68155_1135_2064
   KEGG R00994; MetaNetX MNXR106779

3. 3-Isopropylmalate:NAD+ oxidoreductase, EC 1.1.1.85
   NAD + 3-Isopropylmalate <-> H+ + NADH + 2-isopropyl-3-oxosuccinate  (cytosol)
   Genes: mca_mca_bin_63425_contig_68155_1135_2064
   KEGG R04426; MetaNetX MNXR100878

4. 3-isopropylmalate dehydrogenase, EC 1.1.1.85
   NAD + 3-Isopropylmalate -> CO2 + NADH + 4MOP  (cytosol)
   Genes: mca_mca_bin_63425_contig_68155_1135_2064
   KEGG R10052; MetaNetX MNXR113436

Subsystem: butanol and isobutanol biosynthesis (engineered)